Starch and sucrose metabolism in Corynebacterium urealyticum DSM 7111
Subsystem of Path2Models BMID000000142317, a genome-scale metabolic model of Corynebacterium urealyticum DSM 7111. It holds 9 reactions and 8 genes.
The model assigns no subsystems; reactions are grouped by the KEGG pathway of their KEGG reaction, so a group may be only a fragment of its pathway. Arrows are two-way because the pipeline did not curate directions.

1. alpha-D-Glucose 6-phosphate ketol-isomerase, EC 5.3.1.9
   beta-D-fructofuranose 6-phosphate(2-) <-> alpha-D-glucose 6-phosphate(2-)  (intracellular)
   Genes: CU7111_1460
   KEGG R02740

2. ATP:alpha-D-glucose 6-phosphotransferase, EC 2.7.1.1, 2.7.1.2
   H(+) + alpha-D-glucose 6-phosphate(2-) + ADP <-> ATP + alpha-D-glucose  (intracellular)
   Genes: CU7111_1210 or CU7111_0888
   KEGG R01786

3. sucrose alpha-glucohydrolase, EC 3.2.1.20, 3.2.1.21, 3.2.1.22, 3.2.1.26, 3.2.1.48
   sucrose + H2O <-> beta-D-fructofuranose + alpha-D-glucose  (intracellular)
   Genes: CU7111_0658
   KEGG R00802, R06088

4. alpha-D-Glucose 6-phosphate phosphohydrolase, EC 3.1.3.9
   H2O + alpha-D-glucose 6-phosphate(2-) <-> phosphate + alpha-D-glucose  (intracellular)
   Genes: CU7111_0888 or CU7111_1210
   KEGG R01788

5. Sucrose 6-phosphate fructohydrolase, EC 3.2.1.26, 3.2.1.-
   H2O + Sucrose 6-phosphate <-> beta-D-fructofuranose + alpha-D-glucose 6-phosphate(2-)  (intracellular)
   Genes: CU7111_0658
   KEGG R03921

6. UDPglucose:D-glucose-6-phosphate 1-alpha-D-glucosyltransferase, EC 2.4.1.15
   H(+) + UDP + alpha,alpha-trehalose 6-phosphate(2-) <-> alpha-D-glucose 6-phosphate(2-) + UDP-D-glucose(2-)  (intracellular)
   Genes: CU7111_1597
   KEGG R02737, R06226

7. UTP:alpha-D-glucose-1-phosphate uridylyltransferase, EC 2.7.7.9
   H(+) + diphosphate(3-) + UDP-D-glucose(2-) <-> H(+) + UTP (3-) + alpha-D-glucose 1-phosphate(2-)  (intracellular)
   Genes: CU7111_0533
   KEGG R00289

8. UDP-glucose:NAD+ 6-oxidoreductase, EC 1.1.1.22
   H2O + UDP-D-glucose(2-) + 2 NAD(+) <-> 3 H(+) + 2 NADH(2-) + UDP-alpha-D-glucuronate(3-)  (intracellular)
   Genes: CU7111_1768
   KEGG R00286

9. Trehalose-6-phosphate phosphohydrolase, EC 3.1.3.12
   H2O + alpha,alpha-trehalose 6-phosphate(2-) <-> alpha,alpha-trehalose + phosphate  (intracellular)
   Genes: CU7111_1599
   KEGG R02778, R06228